Cardiolipin Biosynthesis CL(18:0/22:5(7Z,10Z,13Z,16Z,19Z)/16:1(9Z)/20:3(11Z,14Z,17Z)) (SMP0213501, PW215194)

Organism: Homo sapiens
Category: Metabolite Pathway / Metabolic

Reactions among these elements
1. Dihydroxyacetone phosphate + NADH => Glycerol 3-phosphate + NAD; enzyme: Glycerol-3-phosphate dehydrogenase [NAD(+)], cytoplasmic (GPD1)
2. LysoPA(18:0/0:0) + Clupanodonoyl-CoA => PA(18:0/22:5(7Z,10Z,13Z,16Z,19Z)) + Coenzyme A; enzyme: 1-Acyl-sn-glycerol-3-phosphate acyltransferase epsilon (AGPAT5)
3. Cytidine triphosphate + PA(18:0/22:5(7Z,10Z,13Z,16Z,19Z)) => Pyrophosphate + CDP-DG(18:0/22:5(7Z,10Z,13Z,16Z,19Z)); enzyme: Phosphatidate cytidylyltransferase 2 (CDS2)
4. CDP-DG(18:0/22:5(7Z,10Z,13Z,16Z,19Z)) + Glycerol 3-phosphate => PGP(18:0/22:5(7Z,10Z,13Z,16Z,19Z)) + Cytidine monophosphate; enzyme: CDP-diacylglycerol--glycerol-3-phosphate 3-phosphatidyltransferase, mitochondrial (PGS1)

Proteins
Glycerol-3-phosphate dehydrogenase [NAD(+)], cytoplasmic (GPD1, P21695); 1-Acyl-sn-glycerol-3-phosphate acyltransferase epsilon (AGPAT5, Q9NUQ2); Phosphatidate cytidylyltransferase 2 (CDS2, O95674); CDP-diacylglycerol--glycerol-3-phosphate 3-phosphatidyltransferase, mitochondrial (PGS1, Q32NB8); Phosphatidylglycerophosphatase and protein-tyrosine phosphatase 1 (PTPMT1, Q8WUK0); Cardiolipin synthase (CRLS1, Q9UJA2); Glycerol-3-phosphate acyltransferase

Genes in the diagram
GPAM

Metabolites
CDP-DG(18:0/22:5(7Z,10Z,13Z,16Z,19Z)); Clupanodonoyl-CoA; Coenzyme A; Cytidine monophosphate; Cytidine triphosphate; Dihydroxyacetone phosphate; Glycerol 3-phosphate; Heptadecanoyl-CoA; Hydrogen Ion; LysoPA(18:0/0:0); NAD; NADH; PA(18:0/22:5(7Z,10Z,13Z,16Z,19Z)); PG(16:0/16:0); PGP(18:0/22:5(7Z,10Z,13Z,16Z,19Z)); Phosphate; Pyrophosphate; Water

Description
Cardiolipin (CL) is an important component of the inner mitochondrial membrane where it constitutes about 20% of the total lipid composition. It is essential for the optimal function of numerous enzymes that are involved in mitochondrial energy metabolism (Wikipedia). Cardiolipin biosynthesis occurs mainly in the mitochondria, but there also exists an alternative synthesis route for CDP-diacylglycerol that takes place in the endoplasmic reticulum. This second route may supplement this pathway. All membrane-localized enzymes are coloured dark green in the image. First, dihydroxyacetone phosphate (or glycerone phosphate) from glycolysis is used by the cytosolic enzyme glycerol-3-phosphate dehydrogenase [NAD(+)] to synthesize sn-glycerol 3-phosphate. Second, the mitochondrial outer membrane enzyme glycerol-3-phosphate acyltransferase esterifies an acyl-group to the sn-1 position of sn-glycerol 3-phosphate to form 1-acyl-sn-glycerol 3-phosphate (lysophosphatidic acid or LPA). Third, the enzyme 1-acyl-sn-glycerol-3-phosphate acyltransferase converts LPA into phosphatidic acid (PA or 1,2-diacyl-sn-glycerol 3-phosphate) by esterifying an acyl-group to the sn-2 position of the glycerol backbone. PA is then transferred to the inner mitochondrial membrane to continue cardiolipin synthesis. Fourth, magnesium-dependent phosphatidate cytidylyltransferase catalyzes the conversion of PA into CDP-diacylglycerol. Fifth, CDP-diacylglycerol--glycerol-3-phosphate 3-phosphatidyltransferase synthesizes phosphatidylglycerophosphate (PGP). Sixth, phosphatidylglycerophosphatase and protein-tyrosine phosphatase dephosphorylates PGP to form phosphatidylglycerol (PG). Last, cardiolipin synthase catalyzes the synthesis of cardiolipin by transferring a phosphatidyl group from a second CDP-diacylglycerol to PG. It requires a divalent metal cation cofactor.

References
PMID 16678169, PMID 21173190, PMID 22409430, PMID 18238778, PMID 16460752, PMID 24549054, PMID 7772607, PMID 14702039, PMID 17974005